# Oleic Acid Oxidation (SMP0465326)

Organism: Neisseria elongata subsp. glycolytica ATCC 29315
Category: Metabolite Pathway / Metabolic
Propagated by homology from SMP0002039

## Description
The process of oleic acid B-oxidation starts with a 2-trans,5-cis-tetradecadienoyl-CoA that can be either be processed by an enoyl-CoA hydratase by interacting with a water molecules resulting in a 3-hydroxy-5-cis-tetradecenoyl-CoA, which can be oxidized in the fatty acid beta-oxidation. On the other hand 2-trans,5-cis-tetradecadienoyl-CoA can become a 3-trans,5-cis-tetradecadienoyl-CoA through a isomerase. This results interact with a water molecule through a acyl-CoA thioesterase resulting in a hydrogen ion, a coenzyme A and a 3,5-tetradecadienoate